Inorganic Ion Transport and Metabolism in an organism or community that the file does not name
Subsystem of NP_bin_15_pep (JianfengLiu1/Biohydrogen_GEMs_iMeta), a genome-scale metabolic model of an organism or community that the file does not name. It holds 12 reactions and 7 genes.
The model file names no subsystems; reactions are grouped by the subsystem or pathway that their identifiers have in BiGG, VMH, KEGG or MetaCyc, so a group may be only a fragment of its pathway.

reaction | equation | compartment | EC | gene rule | PMID
Calcium (Ca+2) transport out via proton antiport (periplasm) | Calcium [cytosol] + H+ [periplasm] -> Calcium [periplasm] + H+ [cytosol] | several | - | - | -
Cadmium (+2) transport in via permease (no H+) | Cadmium [periplasm] -> Cadmium [cytosol] | several | - | - | -
Dicitrate Fe(III) binding (spontaneous) | 2 Citrate + Iron (Fe3+) -> Fe(III)dicitrate | extracellular space | - | none (spontaneous) | -
Hydrogen sulfide oxidation | Hydrogen sulfide + 2 O2 -> 2 H+ + Sulfate | cytosol | - | none (spontaneous) | -
Manganese Mn2 transport via ABC system periplasm | ATP [cytosol] + H2O [cytosol] + Manganese [periplasm] -> ADP [cytosol] + H+ [cytosol] + Manganese [cytosol] + Phosphate [cytosol] | several | 3.6.3.35 | NP_bin_15_GM000506 | -
Ammonia reversible transport (periplasm) | Ammonium [periplasm] <-> Ammonium [cytosol] | several | - | none (spontaneous) | -
Nickel transport via ABC system (uptake, periplasm) | ATP [cytosol] + H2O [cytosol] + Nickel [periplasm] -> ADP [cytosol] + H+ [cytosol] + Nickel [cytosol] + Phosphate [cytosol] | several | 3.6.3.24 | NP_bin_15_GM000296 or NP_bin_15_GM000297 | -
O2 transport via diffusion (periplasm) | O2 [periplasm] <-> O2 [cytosol] | several | - | none (spontaneous) | -
Phosphate reversible transport via symport (periplasm) | H+ [periplasm] + Phosphate [periplasm] -> H+ [cytosol] + Phosphate [cytosol] | several | - | NP_bin_15_GM000250 | -
Phosphate transport via ABC system (uptake, periplasm) | ATP [cytosol] + H2O [cytosol] + Phosphate [periplasm] -> ADP [cytosol] + H+ [cytosol] + 2 Phosphate [cytosol] | several | 3.6.3.27 | NP_bin_15_GM001501 | -
Zinc (Zn+2) ABC transporter, efflux (periplasm) | ATP [cytosol] + H2O [cytosol] + Zinc [cytosol] -> ADP [cytosol] + H+ [cytosol] + Phosphate [cytosol] + Zinc [periplasm] | several | 3.6.3.5 | NP_bin_15_GM001136 | -
Zinc (Zn+2) transport via ABC system (periplasm) | ATP [cytosol] + H2O [cytosol] + Zinc [periplasm] -> ADP [cytosol] + H+ [cytosol] + Phosphate [cytosol] + Zinc [cytosol] | several | 3.6.3.5 | NP_bin_15_GM000505 or NP_bin_15_GM000506 | -